Cardiolipin Biosynthesis CL(i-13:0/19:0/25:0/25:0) (PW247350)

Organism: Homo sapiens
Category: Metabolic

Summary
Cardiolipin (CL) is an important component of the inner mitochondrial membrane where it constitutes about 20% of the total lipid composition. It is essential for the optimal function of numerous enzymes that are involved in mitochondrial energy metabolism (Wikipedia). Cardiolipin biosynthesis occurs mainly in the mitochondria, but there also exists an alternative synthesis route for CDP-diacylglycerol that takes place in the endoplasmic reticulum. This second route may supplement this pathway. All membrane-localized enzymes are coloured dark green in the image. First, dihydroxyacetone phosphate (or glycerone phosphate) from glycolysis is used by the cytosolic enzyme glycerol-3-phosphate dehydrogenase [NAD(+)] to synthesize sn-glycerol 3-phosphate. Second, the mitochondrial outer membrane enzyme glycerol-3-phosphate acyltransferase esterifies an acyl-group to the sn-1 position of sn-glycerol 3-phosphate to form 1-acyl-sn-glycerol 3-phosphate (lysophosphatidic acid or LPA). Third, the enzyme 1-acyl-sn-glycerol-3-phosphate acyltransferase converts LPA into phosphatidic acid (PA or 1,2-diacyl-sn-glycerol 3-phosphate) by esterifying an acyl-group to the sn-2 position of the glycerol backbone. PA is then transferred to the inner mitochondrial membrane to continue cardiolipin synthesis. Fourth, magnesium-dependent phosphatidate cytidylyltransferase catalyzes the conversion of PA into CDP-diacylglycerol. Fifth, CDP-diacylglycerol--glycerol-3-phosphate 3-phosphatidyltransferase synthesizes phosphatidylglycerophosphate (PGP). Sixth, phosphatidylglycerophosphatase and protein-tyrosine phosphatase dephosphorylates PGP to form phosphatidylglycerol (PG). Last, cardiolipin synthase catalyzes the synthesis of cardiolipin by transferring a phosphatidyl group from a second CDP-diacylglycerol to PG. It requires a divalent metal cation cofactor.

Reactions among these elements
1. Dihydroxyacetone phosphate + NADH => Glycerol 3-phosphate + NAD; catalyst: Glycerol-3-phosphate dehydrogenase [NAD(+)], cytoplasmic (GPD1)
2. Isotridecanoyl-CoA + Glycerol 3-phosphate => Coenzyme A + LysoPA(i-13:0/0:0); catalyst: Glycerol-3-phosphate acyltransferase (GPAM)

Proteins
Glycerol-3-phosphate dehydrogenase [NAD(+)], cytoplasmic (GPD1, P21695); 1-Acyl-sn-glycerol-3-phosphate acyltransferase epsilon (AGPAT5, Q9NUQ2); Phosphatidate cytidylyltransferase 2 (CDS2, O95674); CDP-diacylglycerol--glycerol-3-phosphate 3-phosphatidyltransferase, mitochondrial (PGS1, Q32NB8); Phosphatidylglycerophosphatase and protein-tyrosine phosphatase 1 (PTPMT1, Q8WUK0); Cardiolipin synthase (CRLS1, Q9UJA2); Glycerol-3-phosphate acyltransferase

Genes in the diagram
GPAM

Metabolites
CDP-DG(25:0/25:0); Coenzyme A; Cytidine monophosphate; Cytidine triphosphate; Dihydroxyacetone phosphate; Glycerol 3-phosphate; Hydrogen Ion; Isotridecanoyl-CoA; LysoPA(i-13:0/0:0); NAD; NADH; Nonadecanoyl-CoA; PG(16:0/16:0); Phosphate; Pyrophosphate; Water

References
PMID 16678169, PMID 21173190, PMID 22409430, PMID 16460752